Phenylpropanoid biosynthesis in Parabacteroides johnsonii (metagenomic species pangenome msp_0083)
Subsystem of Gut microbiome atlas model msp_0083, a genome-scale metabolic model of Parabacteroides johnsonii (metagenomic species pangenome msp_0083). It holds 4 reactions.
The model file names no subsystems; reactions are grouped by the subsystem or pathway that their identifiers have in BiGG, VMH, KEGG or MetaCyc, so a group may be only a fragment of its pathway.

reaction | equation | compartment | EC | gene rule | PMID
phenylacrylic acid decarboxylase | H+ + 4-Coumarate -> CO2 + 4-Vinylphenol | cytosol | 4.1.1.- | - | -
rxn02415 | H+ + Caffeate -> CO2 + 3,4-Dihydroxystyrene | cytosol | 4.1.1.- | - | -
beta-D-Glucosyl-2-coumarinate glucohydrolase | H2O + beta-D-Glucosyl-2-coumarinate -> D-Glucose + 2-Coumarinate | cytosol | 3.2.1.21 | - | -
S-adenosyl-L-methionine:caffeoyl-CoA 3-O-methyltransferase | S-Adenosyl-L-methionine + 5-Hydroxyferuloyl-CoA <-> S-Adenosyl-homocysteine + H+ + Sinapoyl-CoA | cytosol | 2.1.1.104 | - | -